One subsystem of RA9 (SystemsBioinformatics/pub-data), a genome-scale metabolic model of Pseudomonas putida KT2440: 5 reactions and 5 genes.

1. phosphoribosylaminemdashglycine ligase;phosphoribosylglycinamidine synthetase;phosphoribosylglycinamide ligase, EC 6.3.4.13
   5-phospho-beta-D-ribosylamine + ATP + glycine => N1-(5-phospho-beta-D-ribosyl)glycinamide + ADP + H+ + phosphate  (system)
   Genes: PP_4823

2. phosphoribosylglycinamide formyltransferase
   N1-(5-phospho-beta-D-ribosyl)glycinamide + ATP + formate => N2-formyl-N1-(5-phospho-beta-D-ribosyl)glycinamide + ADP + H+ + phosphate  (system)
   Genes: PP_1457

3. phosphoribosylformylglycinamidine synthase;phosphoribosylformylglycinamide synthetase;phosphoribosylformylglycinamidine synthetase, EC 6.3.5.3
   N2-formyl-N1-(5-phospho-beta-D-ribosyl)glycinamide + ATP + L-glutamine + H2O => 2-(formamido)-N1-(5-phospho-beta-D-ribosyl)acetamidine + ADP + L-glutamate + H+ + phosphate  (system)
   Genes: PP_1037

4. phosphoribosylformylglycinamide cyclo-ligase;phosphoribosylaminoimidazole synthetase;phosphoribosylformylglycinamidine cyclo-ligase, EC 6.3.3.1
   2-(formamido)-N1-(5-phospho-beta-D-ribosyl)acetamidine + ATP => 5-amino-1-(5-phospho-beta-D-ribosyl)imidazole + ADP + H+ + phosphate  (system)
   Genes: PP_1665

5. phosphoribosylpyrophosphate amidotransferase;amidophosphoribosyltransferase, EC 2.4.2.14
   5-phospho-beta-D-ribosylamine + L-glutamate + diphosphate <=> L-glutamine + 5-phospho-alpha-D-ribose 1-diphosphate + H2O  (system)
   Genes: PP_2000

Genes: PP_1457, PP_1037, PP_4823, PP_1665, PP_2000

Subsystem: 5-aminoimidazole ribonucleotide biosynthesis II